Transport, Inner Membrane in Hippea maritima DSM 10411
Subsystem of KBase model GCF_000194135.1, a genome-scale metabolic model of Hippea maritima DSM 10411. It holds 8 reactions and 18 genes.
The model file names no subsystems; reactions are grouped by the subsystem or pathway that their identifiers have in BiGG, VMH, KEGG or MetaCyc, so a group may be only a fragment of its pathway.

1. nonpolar-amino-acid-transporting ATPase, EC 3.6.3.22
   H2O [cytosol] + ATP [cytosol] + L-Leucine [extracellular space] → ADP [cytosol] + Phosphate [cytosol] + H+ [cytosol] + L-Leucine [cytosol]
   Genes: (HIPMA_RS08380 and HIPMA_RS00220 and HIPMA_RS00625) or (HIPMA_RS00240 and HIPMA_RS06180 and HIPMA_RS00645) or (HIPMA_RS05200 and HIPMA_RS00635 and HIPMA_RS00230 and HIPMA_RS08390) or (HIPMA_RS00225 and HIPMA_RS05195 and HIPMA_RS00630) or (HIPMA_RS00235 and HIPMA_RS08395 and HIPMA_RS00640)

2. arginine/ornithine antiporter
   L-Arginine [extracellular space] + Ornithine [cytosol] ⇌ L-Arginine [cytosol] + Ornithine [extracellular space]
   Genes: HIPMA_RS01515

3. Glycine betaine transport via ABC system, EC 3.A.1.12.-
   H2O [cytosol] + ATP [cytosol] + BET [extracellular space] → ADP [cytosol] + Phosphate [cytosol] + H+ [cytosol] + BET [cytosol]
   Genes: HIPMA_RS03815

4. nonpolar-amino-acid-transporting ATPase, EC 3.6.3.22
   H2O [cytosol] + ATP [cytosol] + L-Proline [extracellular space] → ADP [cytosol] + Phosphate [cytosol] + H+ [cytosol] + L-Proline [cytosol]
   Genes: HIPMA_RS03815

5. nonpolar-amino-acid-transporting ATPase, EC 3.6.3.22
   H2O [cytosol] + ATP [cytosol] + L-Isoleucine [extracellular space] → ADP [cytosol] + Phosphate [cytosol] + H+ [cytosol] + L-Isoleucine [cytosol]
   Genes: (HIPMA_RS08380 and HIPMA_RS00220 and HIPMA_RS00625) or (HIPMA_RS00240 and HIPMA_RS06180 and HIPMA_RS00645) or (HIPMA_RS08390 and HIPMA_RS00635 and HIPMA_RS00230 and HIPMA_RS05200) or (HIPMA_RS00225 and HIPMA_RS05195 and HIPMA_RS00630) or (HIPMA_RS00235 and HIPMA_RS08395 and HIPMA_RS00640)

6. nonpolar-amino-acid-transporting ATPase, EC 3.6.3.22
   H2O [cytosol] + ATP [cytosol] + L-Valine [extracellular space] → ADP [cytosol] + Phosphate [cytosol] + H+ [cytosol] + L-Valine [cytosol]
   Genes: (HIPMA_RS08380 and HIPMA_RS00220 and HIPMA_RS00625) or (HIPMA_RS06180 and HIPMA_RS00240 and HIPMA_RS00645) or (HIPMA_RS05200 and HIPMA_RS00635 and HIPMA_RS00230 and HIPMA_RS08390) or (HIPMA_RS00225 and HIPMA_RS05195 and HIPMA_RS00630) or (HIPMA_RS00235 and HIPMA_RS08395 and HIPMA_RS00640)

7. manganese transport in via proton symport, EC 2.A.55.-.-
   Mn2+ [extracellular space] + H+ [extracellular space] → Mn2+ [cytosol] + H+ [cytosol]

8. D-glucose transport via PEP:Pyr PTS
   D-Glucose [extracellular space] + Phosphoenolpyruvate [cytosol] → Pyruvate [cytosol] + D-glucose-6-phosphate [cytosol]